A KEGG organism pathway
Organism: Pseudarthrobacter oxydans (Prokaryotes > Bacteria > Actinomycetota > Pseudarthrobacter) (part 1 of 3)
The steps and any description are KEGG's general ones. This genome's genes are matched to them by orthology.

[Reaction sequence 1]
1. Pyruvate <=> (S)-2-Acetolactate. (S)-2-Acetolactate + CO2 <=> 2 Pyruvate (R00226, EC 2.2.1.6). Catalysed by acetolactate synthase I/II/III large subunit: SMD14_00380, SMD14_03405, SMD14_04370, SMD14_08830, SMD14_12325; acetolactate synthase I/III small subunit: ilvN (SMD14_12320).
2. (S)-2-Acetolactate <=> 3-Hydroxy-3-methyl-2-oxobutanoic acid (R05071, EC 1.1.1.86). Catalysed by ketol-acid reductoisomerase: ilvC (SMD14_12315).
3. 3-Hydroxy-3-methyl-2-oxobutanoic acid <=> (R)-2,3-Dihydroxy-3-methylbutanoate. (R)-2,3-Dihydroxy-3-methylbutanoate + NADP+ <=> 3-Hydroxy-3-methyl-2-oxobutanoic acid + NADPH + H+ (R04440, EC 1.1.1.86). Catalysed by ketol-acid reductoisomerase: ilvC.
Alternative to steps 2-3: (S)-2-Acetolactate => (R)-2,3-Dihydroxy-3-methylbutanoate. (R)-2,3-Dihydroxy-3-methylbutanoate + NADP+ <=> (S)-2-Acetolactate + NADPH + H+ (R04439, EC 1.1.1.86). Catalysed by ketol-acid reductoisomerase: ilvC.
4. (R)-2,3-Dihydroxy-3-methylbutanoate <=> 3-Methyl-2-oxobutanoic acid. (R)-2,3-Dihydroxy-3-methylbutanoate <=> 3-Methyl-2-oxobutanoic acid + H2O (R04441, EC 4.2.1.9). Catalysed by dihydroxy-acid dehydratase: ilvD (SMD14_01920), ilvD (SMD14_12330).
5. 3-Methyl-2-oxobutanoic acid <=> L-Valine. L-Valine + 2-Oxoglutarate <=> 3-Methyl-2-oxobutanoic acid + L-Glutamate (R01214, EC 2.6.1.42). Catalysed by branched-chain amino acid aminotransferase: SMD14_12275.
6. New starting compound: 2-Oxobutanoate <=> (S)-2-Aceto-2-hydroxybutanoate. Pyruvate + 2-Oxobutanoate <=> (S)-2-Aceto-2-hydroxybutanoate + CO2 (R08648, EC 2.2.1.6). Catalysed by acetolactate synthase I/II/III large subunit: SMD14_00380, SMD14_03405, SMD14_04370, SMD14_08830, SMD14_12325; acetolactate synthase I/III small subunit: ilvN.
7. (S)-2-Aceto-2-hydroxybutanoate <=> (R)-3-Hydroxy-3-methyl-2-oxopentanoate (R05069, EC 1.1.1.86). Catalysed by ketol-acid reductoisomerase: ilvC.
8. (R)-3-Hydroxy-3-methyl-2-oxopentanoate <=> (R)-2,3-Dihydroxy-3-methylpentanoate. (R)-2,3-Dihydroxy-3-methylpentanoate + NADP+ <=> (R)-3-Hydroxy-3-methyl-2-oxopentanoate + NADPH + H+ (R05068, EC 1.1.1.86). Catalysed by ketol-acid reductoisomerase: ilvC.
9. (R)-2,3-Dihydroxy-3-methylpentanoate <=> (S)-3-Methyl-2-oxopentanoic acid. (R)-2,3-Dihydroxy-3-methylpentanoate <=> (S)-3-Methyl-2-oxopentanoic acid + H2O (R05070, EC 4.2.1.9). Catalysed by dihydroxy-acid dehydratase: ilvD.
10. (S)-3-Methyl-2-oxopentanoic acid <=> L-Isoleucine. L-Isoleucine + 2-Oxoglutarate <=> (S)-3-Methyl-2-oxopentanoic acid + L-Glutamate (R02199, EC 2.6.1.42). Catalysed by branched-chain amino acid aminotransferase: SMD14_12275.

[Reaction sequence 2]
1. 5-Phospho-alpha-D-ribose 1-diphosphate <=> 1-(5-Phospho-D-ribosyl)-ATP. 1-(5-Phospho-D-ribosyl)-ATP + Diphosphate <=> ATP + 5-Phospho-alpha-D-ribose 1-diphosphate (R01071, EC 2.4.2.17). Catalysed by ATP phosphoribosyltransferase: hisG (SMD14_08580).
2. 1-(5-Phospho-D-ribosyl)-ATP <=> Phosphoribosyl-AMP. 1-(5-Phospho-D-ribosyl)-ATP + H2O <=> Phosphoribosyl-AMP + Diphosphate (R04035, EC 3.6.1.31). Catalysed by phosphoribosyl-ATP pyrophosphohydrolase: SMD14_08575.
3. Phosphoribosyl-AMP <=> 5-(5-Phospho-D-ribosylaminoformimino)-1-(5-phosphoribosyl)-imidazole-4-carboxamide. Phosphoribosyl-AMP + H2O <=> 5-(5-Phospho-D-ribosylaminoformimino)-1-(5-phosphoribosyl)-imidazole-4-carboxamide (R04037, EC 3.5.4.19). Catalysed by phosphoribosyl-AMP cyclohydrolase: hisI (SMD14_08595).
4. 5-(5-Phospho-D-ribosylaminoformimino)-1-(5-phosphoribosyl)-imidazole-4-carboxamide <=> N-(5'-Phospho-D-1'-ribulosylformimino)-5-amino-1-(5''-phospho-D-ribosyl)-4-imidazolecarboxamide (R04640, EC 5.3.1.16). Catalysed by phosphoribosyl isomerase A: priA (SMD14_07550).
5. N-(5'-Phospho-D-1'-ribulosylformimino)-5-amino-1-(5''-phospho-D-ribosyl)-4-imidazolecarboxamide <=> D-erythro-1-(Imidazol-4-yl)glycerol 3-phosphate. N-(5'-Phospho-D-1'-ribulosylformimino)-5-amino-1-(5''-phospho-D-ribosyl)-4-imidazolecarboxamide + L-Glutamine <=> D-erythro-1-(Imidazol-4-yl)glycerol 3-phosphate + 1-(5'-Phosphoribosyl)-5-amino-4-imidazolecarboxamide + L-Glutamate (R04558, EC 4.3.2.10). Catalysed by imidazole glycerol-phosphate synthase subunit HisF: hisF (SMD14_08585); imidazole glycerol-phosphate synthase subunit HisH: hisH (SMD14_07540).
6. D-erythro-1-(Imidazol-4-yl)glycerol 3-phosphate <=> 3-(Imidazol-4-yl)-2-oxopropyl phosphate. D-erythro-1-(Imidazol-4-yl)glycerol 3-phosphate <=> 3-(Imidazol-4-yl)-2-oxopropyl phosphate + H2O (R03457, EC 4.2.1.19). Catalysed by imidazoleglycerol-phosphate dehydratase: hisB (SMD14_07535).
7. 3-(Imidazol-4-yl)-2-oxopropyl phosphate <=> L-Histidinol phosphate. L-Histidinol phosphate + 2-Oxoglutarate <=> 3-(Imidazol-4-yl)-2-oxopropyl phosphate + L-Glutamate (R03243, EC 2.6.1.9). Catalysed by histidinol-phosphate aminotransferase: hisC (SMD14_05100), SMD14_07530, SMD14_18115, SMD14_19625.
8. L-Histidinol phosphate <=> L-Histidinol. L-Histidinol phosphate + H2O <=> L-Histidinol + Orthophosphate (R03013, EC 3.1.3.15). Catalysed by histidinol-phosphatase: hisN (SMD14_12865).
9. L-Histidinol <=> L-Histidinal. L-Histidinol + NAD+ <=> L-Histidinal + NADH + H+ (R03012, EC 1.1.1.23). Catalysed by histidinol dehydrogenase: hisD (SMD14_08115).
10. L-Histidinal <=> L-Histidine. L-Histidinal + H2O + NAD+ <=> L-Histidine + NADH + H+ (R01163, EC 1.1.1.23). Catalysed by histidinol dehydrogenase: hisD.

[Reaction sequence 3]
1. L-Glutamyl-tRNA(Glu) <=> (S)-4-Amino-5-oxopentanoate. L-Glutamyl-tRNA(Glu) + NADPH + H+ <=> (S)-4-Amino-5-oxopentanoate + tRNA(Glu) + NADP+ (R04109, EC 1.2.1.70). Catalysed by glutamyl-tRNA reductase: SMD14_13570.
2. (S)-4-Amino-5-oxopentanoate <=> 5-Aminolevulinate. 5-Aminolevulinate <=> (S)-4-Amino-5-oxopentanoate (R02272, EC 5.4.3.8). Catalysed by glutamate-1-semialdehyde 2,1-aminomutase: hemL (SMD14_13520).
3. 5-Aminolevulinate <=> Porphobilinogen. 2 5-Aminolevulinate <=> Porphobilinogen + 2 H2O (R00036, EC 4.2.1.24). Catalysed by porphobilinogen synthase: hemB (SMD14_13530).
4. Porphobilinogen <=> Hydroxymethylbilane. 4 Porphobilinogen + H2O <=> Hydroxymethylbilane + 4 Ammonia (R00084, EC 2.5.1.61). Catalysed by hydroxymethylbilane synthase: hemC (SMD14_13540).
5. Hydroxymethylbilane <=> Uroporphyrinogen III. Hydroxymethylbilane <=> Uroporphyrinogen III + H2O (R03165, EC 4.2.1.75). Catalysed by uroporphyrinogen-III synthase: SMD14_06575, SMD14_13535.
6. Uroporphyrinogen III <=> Precorrin 2. 2 S-Adenosyl-L-methionine + Uroporphyrinogen III <=> 2 S-Adenosyl-L-homocysteine + Precorrin 2 (R03194, EC 2.1.1.107). Catalysed by uroporphyrin-III C-methyltransferase / precorrin-2 dehydrogenase / sirohydrochlorin ferrochelatase: cobA (SMD14_15165); uroporphyrin-III C-methyltransferase: cobA (SMD14_06580).
7. Precorrin 2 <=> Sirohydrochlorin. Precorrin 2 + NAD+ <=> Sirohydrochlorin + NADH + H+ (R03947, EC 1.3.1.76). Catalysed by uroporphyrin-III C-methyltransferase / precorrin-2 dehydrogenase / sirohydrochlorin ferrochelatase: cobA.
8. Sirohydrochlorin <=> Siroheme. Siroheme + 2 H+ <=> Fe2+ + Sirohydrochlorin (R02864, EC 4.99.1.4). Catalysed by uroporphyrin-III C-methyltransferase / precorrin-2 dehydrogenase / sirohydrochlorin ferrochelatase: cobA.

[Reaction sequence 4]
1. Phosphoenolpyruvate + D-Erythrose 4-phosphate <=> 2-Dehydro-3-deoxy-D-arabino-heptonate 7-phosphate. Phosphoenolpyruvate + D-Erythrose 4-phosphate + H2O <=> 2-Dehydro-3-deoxy-D-arabino-heptonate 7-phosphate + Orthophosphate (R01826, EC 2.5.1.54). Catalysed by 3-deoxy-7-phosphoheptulonate synthase: SMD14_07960, SMD14_16460.
2. 2-Dehydro-3-deoxy-D-arabino-heptonate 7-phosphate <=> 3-Dehydroquinate. 2-Dehydro-3-deoxy-D-arabino-heptonate 7-phosphate <=> 3-Dehydroquinate + Orthophosphate (R03083, EC 4.2.3.4). Catalysed by 3-dehydroquinate synthase: aroB (SMD14_10715).
3. 3-Dehydroquinate <=> 3-Dehydroshikimate. 3-Dehydroquinate <=> 3-Dehydroshikimate + H2O (R03084, EC 4.2.1.10). Catalysed by 3-dehydroquinate dehydratase II: aroQ (SMD14_16860).
4. 3-Dehydroshikimate <=> Shikimate. Shikimate + NADP+ <=> 3-Dehydroshikimate + NADPH + H+ (R02413, EC 1.1.1.25). Catalysed by shikimate dehydrogenase: SMD14_14095.
5. Shikimate <=> Shikimate 3-phosphate. ATP + Shikimate <=> ADP + Shikimate 3-phosphate (R02412, EC 2.7.1.71). Catalysed by shikimate kinase: SMD14_10720.
6. Shikimate 3-phosphate <=> 5-O-(1-Carboxyvinyl)-3-phosphoshikimate. Phosphoenolpyruvate + Shikimate 3-phosphate <=> Orthophosphate + 5-O-(1-Carboxyvinyl)-3-phosphoshikimate (R03460, EC 2.5.1.19). Catalysed by 3-phosphoshikimate 1-carboxyvinyltransferase: aroA (SMD14_12855).
7. 5-O-(1-Carboxyvinyl)-3-phosphoshikimate <=> Chorismate. 5-O-(1-Carboxyvinyl)-3-phosphoshikimate <=> Chorismate + Orthophosphate (R01714, EC 4.2.3.5). Catalysed by chorismate synthase: aroC (SMD14_10725).

[Reaction sequence 5]
1. L-Aspartate <=> 4-Phospho-L-aspartate. ATP + L-Aspartate <=> ADP + 4-Phospho-L-aspartate (R00480, EC 2.7.2.4). Catalysed by aspartate kinase: SMD14_02925.
2. 4-Phospho-L-aspartate <=> L-Aspartate 4-semialdehyde. L-Aspartate 4-semialdehyde + Orthophosphate + NADP+ <=> 4-Phospho-L-aspartate + NADPH + H+ (R02291, EC 1.2.1.11). Catalysed by aspartate-semialdehyde dehydrogenase: asd (SMD14_14745).
3. L-Aspartate 4-semialdehyde <=> L-Homoserine. L-Homoserine + NAD+ <=> L-Aspartate 4-semialdehyde + NADH + H+ (R01773, EC 1.1.1.3). Catalysed by homoserine dehydrogenase: SMD14_12710. Alternatively: L-Homoserine + NADP+ <=> L-Aspartate 4-semialdehyde + NADPH + H+ (R01775, EC 1.1.1.3). Catalysed by homoserine dehydrogenase: SMD14_12710.
4. L-Homoserine <=> O-Phospho-L-homoserine. ATP + L-Homoserine <=> ADP + O-Phospho-L-homoserine (R01771, EC 2.7.1.39). Catalysed by homoserine kinase: thrB (SMD14_12700).
5. O-Phospho-L-homoserine <=> L-Threonine. O-Phospho-L-homoserine + H2O <=> L-Threonine + Orthophosphate (R01466, EC 4.2.3.1). Catalysed by threonine synthase: thrC (SMD14_12705).

[Reaction sequence 6 (genes listed for only part of it)]
1. L-Lysine <=> Cadaverine. L-Lysine <=> Cadaverine + CO2 (R00462, EC 4.1.1.18). Catalysed by lysine decarboxylase: SMD14_02130.
2. Cadaverine => N-Hydroxycadaverine. Cadaverine + FADH2 + Oxygen <=> N-Hydroxycadaverine + FAD + H2O (R13598, EC 1.14.13.-). Catalysed by putrescine/cadaverine/1,3-diaminopropane N-hydroxylase: SMD14_02135.
3. N-Hydroxycadaverine => N1-Hydroxy-N1-succinylcadaverine. N-Hydroxycadaverine + Succinyl-CoA <=> N1-Hydroxy-N1-succinylcadaverine + CoA (R13599, EC 2.3.1.-). Catalysed by hydroxycadaverine acyltransferase: SMD14_02140.
4. N1-Hydroxy-N1-succinylcadaverine => Desferrioxamine G1. 3 N1-Hydroxy-N1-succinylcadaverine + ATP <=> Desferrioxamine G1 + Diphosphate + AMP + H2O (R13601, EC 6.3.2.-). Catalysed by desferrioxamine E synthetase: SMD14_02145.
5. Desferrioxamine G1 => Desferrioxamine E. Desferrioxamine G1 + ATP <=> Desferrioxamine E + Diphosphate + AMP (R13602, EC 2.3.1.-). Catalysed by desferrioxamine E synthetase: SMD14_02145.
6. From the product of step 2: N-Hydroxycadaverine => N-Hydroxy-N-acetylcadaverine. N-Hydroxycadaverine + Acetyl-CoA <=> N-Hydroxy-N-acetylcadaverine + CoA (R13600). Catalysed by hydroxycadaverine acyltransferase: SMD14_02140.
7. N-Hydroxy-N-acetylcadaverine + N1-Hydroxy-N1-succinylcadaverine => Deferoxamine. Reaction R13603. No gene is listed for this step.

[Reaction sequence 7]
1. 3-Methyl-2-oxobutanoic acid + Acetyl-CoA <=> alpha-Isopropylmalate. alpha-Isopropylmalate + CoA <=> Acetyl-CoA + 3-Methyl-2-oxobutanoic acid + H2O (R01213, EC 2.3.3.13). Catalysed by 2-isopropylmalate synthase: leuA (SMD14_10425).
2. alpha-Isopropylmalate <=> (2R,3S)-3-Isopropylmalate. alpha-Isopropylmalate <=> 2-Isopropylmaleate + H2O (R03968, EC 4.2.1.33). Catalysed by 3-isopropylmalate/(R)-2-methylmalate dehydratase large subunit: leuC (SMD14_12210); 3-isopropylmalate/(R)-2-methylmalate dehydratase small subunit: leuD (SMD14_12205). Then: (2R,3S)-3-Isopropylmalate <=> 2-Isopropylmaleate + H2O (R04001, EC 4.2.1.33). Catalysed by 3-isopropylmalate/(R)-2-methylmalate dehydratase large subunit: leuC; 3-isopropylmalate/(R)-2-methylmalate dehydratase small subunit: leuD.
3. (2R,3S)-3-Isopropylmalate => 4-Methyl-2-oxopentanoate. (2R,3S)-3-Isopropylmalate + NAD+ <=> (2S)-2-Isopropyl-3-oxosuccinate + NADH + H+ (R04426, EC 1.1.1.85). Catalysed by 3-isopropylmalate dehydrogenase: SMD14_12280. Then: 4-Methyl-2-oxopentanoate + CO2 <=> (2S)-2-Isopropyl-3-oxosuccinate (R01652). Non-enzymatic.

[Reaction sequence 8]
1. D-Glucose 1-phosphate <=> dTDP-glucose. dTTP + D-Glucose 1-phosphate <=> Diphosphate + dTDP-glucose (R02328, EC 2.7.7.24). Catalysed by glucose-1-phosphate thymidylyltransferase: rfbA (SMD14_13130).
2. dTDP-glucose <=> dTDP-4-oxo-6-deoxy-D-glucose. dTDP-glucose <=> dTDP-4-oxo-6-deoxy-D-glucose + H2O (R06513, EC 4.2.1.46). Catalysed by dTDP-glucose 4,6-dehydratase: rfbB (SMD14_13135).
3. dTDP-4-oxo-6-deoxy-D-glucose <=> dTDP-4-dehydro-beta-L-rhamnose (R06514, EC 5.1.3.13). Catalysed by dTDP-4-dehydrorhamnose 3,5-epimerase/reductase: SMD14_13140.
4. dTDP-4-dehydro-beta-L-rhamnose <=> dTDP-L-rhamnose. dTDP-L-rhamnose + NADP+ <=> dTDP-4-dehydro-beta-L-rhamnose + NADPH + H+ (R02777, EC 1.1.1.133). Catalysed by dTDP-4-dehydrorhamnose 3,5-epimerase/reductase: SMD14_13140.

[Reaction sequence 9]
1. L-Serine <=> O-Acetyl-L-serine. L-Serine + Acetyl-CoA <=> O-Acetyl-L-serine + CoA (R00586, EC 2.3.1.30). Catalysed by serine O-acetyltransferase: epsC (SMD14_11925), SMD14_15705.
2. O-Acetyl-L-serine + Hydrogen sulfide <=> L-Cysteine. O-Acetyl-L-serine + Hydrogen sulfide <=> L-Cysteine + Acetate (R00897, EC 2.5.1.47). Catalysed by cysteine synthase: SMD14_08935, cysK (SMD14_11920).

[Reaction sequence 10 (genes listed for only part of it)]
1. L-Glutamate <=> L-Glutamyl-tRNA(Glu). tRNA(Glu) + L-Glutamate + ATP <=> L-Glutamyl-tRNA(Glu) + Diphosphate + AMP (R05578, EC 6.1.1.17). Catalysed by glutamyl-tRNA synthetase: gltX (SMD14_12260), gluQRS (SMD14_19435).
2. L-Glutamyl-tRNA(Glu) <=> (S)-4-Amino-5-oxopentanoate. Reaction R04109 (SMD14_13570), as in step 1 of reaction sequence 3.
3. (S)-4-Amino-5-oxopentanoate <=> 5-Aminolevulinate. Reaction R02272 (hemL), as in step 2 of reaction sequence 3.
4. 5-Aminolevulinate <=> Porphobilinogen. Reaction R00036 (hemB), as in step 3 of reaction sequence 3.
5. Porphobilinogen <=> Hydroxymethylbilane. Reaction R00084 (hemC), as in step 4 of reaction sequence 3.
6. Hydroxymethylbilane <=> Uroporphyrinogen III. Reaction R03165 (SMD14_06575, SMD14_13535), as in step 5 of reaction sequence 3.
7. Uroporphyrinogen III <=> Coproporphyrinogen III. Uroporphyrinogen III <=> Coproporphyrinogen III + 4 CO2 (R03197, EC 4.1.1.37). Catalysed by uroporphyrinogen decarboxylase: hemE (SMD14_13565).
8. Coproporphyrinogen III <=> Protoporphyrinogen IX. Reaction R03220 or R06895. No gene is listed for this step.
9. Protoporphyrinogen IX <=> Protoporphyrin. Protoporphyrinogen IX + 3 Oxygen <=> Protoporphyrin + 3 Hydrogen peroxide (R03222, EC 1.3.3.4). Catalysed by protoporphyrinogen/coproporphyrinogen III oxidase: hemG (SMD14_13560). Alternatively: Protoporphyrinogen IX + 3 Quinone <=> Protoporphyrin + 3 Hydroquinone (R09489, EC 1.3.5.3). Catalysed by menaquinone-dependent protoporphyrinogen oxidase: SMD14_06635, SMD14_11175.
10. Protoporphyrin <=> Heme. Protoporphyrin + Fe2+ <=> Heme + 2 H+ (R00310, EC 4.98.1.1). Catalysed by protoporphyrin/coproporphyrin ferrochelatase: SMD14_13545.

[Reaction sequence 11 (genes listed for only part of it)]
1. GTP <=> 2,5-Diamino-6-(5-phospho-D-ribosylamino)pyrimidin-4(3H)-one. GTP + 4 H2O <=> Formate + 2,5-Diamino-6-(5-phospho-D-ribosylamino)pyrimidin-4(3H)-one + 2 Orthophosphate (R00425, EC 3.5.4.25). Catalysed by GTP cyclohydrolase II: ribA (SMD14_01160), ribA (SMD14_08565).
2. 2,5-Diamino-6-(5-phospho-D-ribosylamino)pyrimidin-4(3H)-one <=> 5-Amino-6-(5'-phosphoribosylamino)uracil. 2,5-Diamino-6-(5-phospho-D-ribosylamino)pyrimidin-4(3H)-one + H2O <=> 5-Amino-6-(5'-phosphoribosylamino)uracil + Ammonia (R03459, EC 3.5.4.26). Catalysed by diaminohydroxyphosphoribosylaminopyrimidine deaminase / 5-amino-6-(5-phosphoribosylamino)uracil reductase: ribD (SMD14_08550).
3. 5-Amino-6-(5'-phosphoribosylamino)uracil <=> 5-Amino-6-(5'-phospho-D-ribitylamino)uracil. 5-Amino-6-(5'-phospho-D-ribitylamino)uracil + NADP+ <=> 5-Amino-6-(5'-phosphoribosylamino)uracil + NADPH + H+ (R03458, EC 1.1.1.193). Catalysed by diaminohydroxyphosphoribosylaminopyrimidine deaminase / 5-amino-6-(5-phosphoribosylamino)uracil reductase: ribD.
4. 5-Amino-6-(5'-phospho-D-ribitylamino)uracil <=> 5-Amino-6-(1-D-ribitylamino)uracil. Reaction R07280. No gene is listed for this step.
5. New starting compound: D-Ribulose 5-phosphate <=> L-3,4-Dihydroxybutan-2-one 4-phosphate. D-Ribulose 5-phosphate <=> L-3,4-Dihydroxybutan-2-one 4-phosphate + Formate (R07281, EC 4.1.99.12). Catalysed by 3,4-dihydroxy 2-butanone 4-phosphate synthase: ribB (SMD14_08560).
6. 5-Amino-6-(1-D-ribitylamino)uracil + L-3,4-Dihydroxybutan-2-one 4-phosphate <=> 6,7-Dimethyl-8-(D-ribityl)lumazine. 5-Amino-6-(1-D-ribitylamino)uracil + L-3,4-Dihydroxybutan-2-one 4-phosphate <=> 6,7-Dimethyl-8-(D-ribityl)lumazine + 2 H2O + Orthophosphate (R04457, EC 2.5.1.78). Catalysed by 6,7-dimethyl-8-ribityllumazine synthase: SMD14_05080, ribH (SMD14_08570).
7. 6,7-Dimethyl-8-(D-ribityl)lumazine <=> Riboflavin. 2 6,7-Dimethyl-8-(D-ribityl)lumazine <=> Riboflavin + 5-Amino-6-(1-D-ribitylamino)uracil (R00066, EC 2.5.1.9). Catalysed by riboflavin synthase: SMD14_08555.
8. Riboflavin <=> FMN. ATP + Riboflavin <=> ADP + FMN (R00549, EC 2.7.1.26). Catalysed by riboflavin kinase / FMN adenylyltransferase: SMD14_07345.
9. FMN <=> FAD. ATP + FMN <=> Diphosphate + FAD (R00161, EC 2.7.7.2). Catalysed by riboflavin kinase / FMN adenylyltransferase: SMD14_07345.

[Reaction sequence 12 (genes listed for only part of it)]
1. D-Glyceraldehyde 3-phosphate + Pyruvate <=> 1-Deoxy-D-xylulose 5-phosphate. Pyruvate + D-Glyceraldehyde 3-phosphate <=> 1-Deoxy-D-xylulose 5-phosphate + CO2 (R05636, EC 2.2.1.7). Catalysed by 1-deoxy-D-xylulose-5-phosphate synthase: dxs (SMD14_08380).
2. 1-Deoxy-D-xylulose 5-phosphate <=> 2-C-Methyl-D-erythritol 4-phosphate. 2-C-Methyl-D-erythritol 4-phosphate + NADP+ <=> 1-Deoxy-D-xylulose 5-phosphate + NADPH + H+ (R05688, EC 1.1.1.267). Catalysed by 1-deoxy-D-xylulose-5-phosphate reductoisomerase: dxr (SMD14_07195).
3. 2-C-Methyl-D-erythritol 4-phosphate <=> 4-(Cytidine 5'-diphospho)-2-C-methyl-D-erythritol. 2-C-Methyl-D-erythritol 4-phosphate + CTP <=> 4-(Cytidine 5'-diphospho)-2-C-methyl-D-erythritol + Diphosphate (R05633, EC 2.7.7.60). Catalysed by 2-C-methyl-D-erythritol 4-phosphate cytidylyltransferase: ispD (SMD14_03765).
4. 4-(Cytidine 5'-diphospho)-2-C-methyl-D-erythritol <=> 2-Phospho-4-(cytidine 5'-diphospho)-2-C-methyl-D-erythritol. 4-(Cytidine 5'-diphospho)-2-C-methyl-D-erythritol + ATP <=> 2-Phospho-4-(cytidine 5'-diphospho)-2-C-methyl-D-erythritol + ADP (R05634, EC 2.7.1.148). Catalysed by 4-diphosphocytidyl-2-C-methyl-D-erythritol kinase: SMD14_06475.
5. 2-Phospho-4-(cytidine 5'-diphospho)-2-C-methyl-D-erythritol <=> 2-C-Methyl-D-erythritol 2,4-cyclodiphosphate. 2-Phospho-4-(cytidine 5'-diphospho)-2-C-methyl-D-erythritol <=> 2-C-Methyl-D-erythritol 2,4-cyclodiphosphate + CMP (R05637, EC 4.6.1.12). Catalysed by 2-C-methyl-D-erythritol 2,4-cyclodiphosphate synthase: ispF (SMD14_03770).
6. 2-C-Methyl-D-erythritol 2,4-cyclodiphosphate <=> 1-Hydroxy-2-methyl-2-butenyl 4-diphosphate. 2-C-Methyl-D-erythritol 2,4-cyclodiphosphate + 2 Reduced ferredoxin <=> 1-Hydroxy-2-methyl-2-butenyl 4-diphosphate + H2O + 2 Oxidized ferredoxin (R08689, EC 1.17.7.1). Catalysed by (E)-4-hydroxy-3-methylbut-2-enyl-diphosphate synthase: ispG (SMD14_07220). Alternatively: 1-Hydroxy-2-methyl-2-butenyl 4-diphosphate + H2O + Oxidized flavodoxin <=> 2-C-Methyl-D-erythritol 2,4-cyclodiphosphate + Reduced flavodoxin (R10859, EC 1.17.7.3). Catalysed by (E)-4-hydroxy-3-methylbut-2-enyl-diphosphate synthase: ispG.
7. 1-Hydroxy-2-methyl-2-butenyl 4-diphosphate <=> Isopentenyl diphosphate. 1-Hydroxy-2-methyl-2-butenyl 4-diphosphate + 2 Reduced ferredoxin + 2 H+ <=> Isopentenyl diphosphate + 2 Oxidized ferredoxin + H2O (R05884, EC 1.17.7.4). Catalysed by 4-hydroxy-3-methylbut-2-en-1-yl diphosphate reductase: SMD14_13835.
8. Isopentenyl diphosphate <=> Dimethylallyl diphosphate. Reaction R01123. No gene is listed for this step.

[Reaction sequence 13 (genes listed for only part of it)]
1. L-Aspartate <=> 4-Phospho-L-aspartate. Reaction R00480 (SMD14_02925), as in step 1 of reaction sequence 5.
2. 4-Phospho-L-aspartate <=> L-Aspartate 4-semialdehyde. Reaction R02291 (asd), as in step 2 of reaction sequence 5.
3. L-Aspartate 4-semialdehyde <=> (2S,4S)-4-Hydroxy-2,3,4,5-tetrahydrodipicolinate. L-Aspartate 4-semialdehyde + Pyruvate <=> (2S,4S)-4-Hydroxy-2,3,4,5-tetrahydrodipicolinate + H2O (R10147, EC 4.3.3.7). Catalysed by 4-hydroxy-tetrahydrodipicolinate synthase: SMD14_05405, dapA (SMD14_07440), SMD14_18020.
4. (2S,4S)-4-Hydroxy-2,3,4,5-tetrahydrodipicolinate <=> 2,3,4,5-Tetrahydrodipicolinate. 2,3,4,5-Tetrahydrodipicolinate + NAD+ + H2O <=> (2S,4S)-4-Hydroxy-2,3,4,5-tetrahydrodipicolinate + NADH + H+ (R04198, EC 1.17.1.8). Catalysed by 4-hydroxy-tetrahydrodipicolinate reductase: dapB (SMD14_07420). Alternatively: 2,3,4,5-Tetrahydrodipicolinate + NADP+ + H2O <=> (2S,4S)-4-Hydroxy-2,3,4,5-tetrahydrodipicolinate + NADPH + H+ (R04199, EC 1.17.1.8). Catalysed by 4-hydroxy-tetrahydrodipicolinate reductase: dapB.
5. 2,3,4,5-Tetrahydrodipicolinate <=> LL-2,6-Diaminoheptanedioate. Reaction R07613. No gene is listed for this step.
6. LL-2,6-Diaminoheptanedioate <=> meso-2,6-Diaminoheptanedioate (R02735, EC 5.1.1.7). Catalysed by diaminopimelate epimerase: dapF (SMD14_07500).
7. meso-2,6-Diaminoheptanedioate <=> L-Lysine. meso-2,6-Diaminoheptanedioate <=> L-Lysine + CO2 (R00451, EC 4.1.1.20). Catalysed by diaminopimelate decarboxylase: lysA (SMD14_12715).

[Reaction sequence 14 (genes listed for only part of it)]
1. Chorismate <=> Isochorismate (R01717, EC 5.4.4.2). Catalysed by menaquinone-specific isochorismate synthase: SMD14_15260.
2. Isochorismate <=> 2-Succinyl-5-enolpyruvyl-6-hydroxy-3-cyclohexene-1-carboxylate. Isochorismate + 2-Oxoglutarate <=> 2-Succinyl-5-enolpyruvyl-6-hydroxy-3-cyclohexene-1-carboxylate + CO2 (R08165, EC 2.2.1.9). Catalysed by 2-succinyl-5-enolpyruvyl-6-hydroxy-3-cyclohexene-1-carboxylate synthase: menD (SMD14_15285).
3. 2-Succinyl-5-enolpyruvyl-6-hydroxy-3-cyclohexene-1-carboxylate <=> (1R,6R)-6-Hydroxy-2-succinylcyclohexa-2,4-diene-1-carboxylate. Reaction R08166. No gene is listed for this step.
4. (1R,6R)-6-Hydroxy-2-succinylcyclohexa-2,4-diene-1-carboxylate <=> 2-Succinylbenzoate. 2-Succinylbenzoate + H2O <=> (1R,6R)-6-Hydroxy-2-succinylcyclohexa-2,4-diene-1-carboxylate (R04031, EC 4.2.1.113). Catalysed by o-succinylbenzoate synthase: SMD14_15325.
5. 2-Succinylbenzoate <=> 2-Succinylbenzoyl-CoA. ATP + 2-Succinylbenzoate + CoA <=> AMP + Diphosphate + 2-Succinylbenzoyl-CoA (R04030, EC 6.2.1.26). Catalysed by o-succinylbenzoate---CoA ligase: SMD14_16345.
6. 2-Succinylbenzoyl-CoA <=> 1,4-Dihydroxy-2-naphthoyl-CoA. 2-Succinylbenzoyl-CoA <=> 1,4-Dihydroxy-2-naphthoyl-CoA + H2O (R07263, EC 4.1.3.36). Catalysed by naphthoate synthase: SMD14_16340.
7. 1,4-Dihydroxy-2-naphthoyl-CoA <=> 1,4-Dihydroxy-2-naphthoate. Reaction R07262. No gene is listed for this step.
8. 1,4-Dihydroxy-2-naphthoate + all-trans-Polyprenyl diphosphate <=> Demethylmenaquinol. all-trans-Polyprenyl diphosphate + 1,4-Dihydroxy-2-naphthoate <=> Demethylmenaquinol + Diphosphate + CO2 (R10757, EC 2.5.1.74). Catalysed by 1,4-dihydroxy-2-naphthoate polyprenyltransferase: SMD14_16350.
9. Demethylmenaquinol <=> Menaquinol. Demethylmenaquinol + S-Adenosyl-L-methionine <=> Menaquinol + S-Adenosyl-L-homocysteine (R09736, EC 2.1.1.163). Catalysed by demethylmenaquinone methyltransferase / 2-methoxy-6-polyprenyl-1,4-benzoquinol methylase: SMD14_15250.

[Reaction sequence 15]
1. Chorismate <=> Anthranilate. Chorismate + Ammonia <=> Anthranilate + Pyruvate + H2O (R00985, EC 4.1.3.27). Catalysed by anthranilate synthase component I: SMD14_08600. Alternatively: Chorismate + L-Glutamine <=> Anthranilate + Pyruvate + L-Glutamate (R00986, EC 4.1.3.27). Catalysed by anthranilate synthase component I: SMD14_08600.
2. Anthranilate <=> N-(5-Phospho-D-ribosyl)anthranilate. N-(5-Phospho-D-ribosyl)anthranilate + Diphosphate <=> Anthranilate + 5-Phospho-alpha-D-ribose 1-diphosphate (R01073, EC 2.4.2.18). Catalysed by anthranilate phosphoribosyltransferase: trpD (SMD14_10335).
3. N-(5-Phospho-D-ribosyl)anthranilate <=> 1-(2-Carboxyphenylamino)-1-deoxy-D-ribulose 5-phosphate (R03509, EC 5.3.1.24). Catalysed by phosphoribosylanthranilate isomerase: SMD14_18410; phosphoribosyl isomerase A: priA.
4. 1-(2-Carboxyphenylamino)-1-deoxy-D-ribulose 5-phosphate <=> Indoleglycerol phosphate. 1-(2-Carboxyphenylamino)-1-deoxy-D-ribulose 5-phosphate <=> Indoleglycerol phosphate + CO2 + H2O (R03508, EC 4.1.1.48). Catalysed by indole-3-glycerol phosphate synthase: trpC (SMD14_08615).

This pathway is Biosynthesis of secondary metabolites - Pseudarthrobacter oxydans.
KEGG pathway pok01110
Class: Pathway map
